Automatically generated model for Zebrafish-Brain-het - Zebrafish-Brain-het (SimonLammmm/ad-pd-retinoid): Glycolysis / Gluconeogenesis
Organism: an organism or community that the file does not name
29 reactions.
The model file names no subsystems; reactions are grouped by the subsystem or pathway that their identifiers have in BiGG, VMH, KEGG or MetaCyc, so a group may be only a fragment of its pathway.

reaction | equation | compartment | EC | gene rule | PMID
pyruvate:NAD+ 2-oxidoreductase (CoA-acetylating); [mitochondria] | NAD+ + CoA + Pyruvate -> NADH + CO2 + Acetyl-CoA + H+ | mitochondrial matrix | 2.3.1.12, 1.8.1.4, 1.2.4.1 | - | -
ATP:D-glucose 6-phosphotransferase [mitochondrial outer membrane] | ATP + D-glucose -> ADP + H+ + D-Glucose 6-phosphate | cytoplasm | 2.7.1.1, 2.7.1.2 | - | -
alpha-D-Glucose 6-phosphate ketol-isomerase [cytosol] | D-Glucose 6-phosphate <-> D-Fructose 6-phosphate | cytoplasm | 5.3.1.9 | - | -
ATP:D-fructose-6-phosphate 1-phosphotransferase [cytosol] | ATP + D-Fructose 6-phosphate -> ADP + D-Fructose 1,6-bisphosphate | cytoplasm | 2.7.1.11 | - | -
D-Fructose-1,6-bisphosphate 1-phosphohydrolase [cytosol] | H2O + D-Fructose 1,6-bisphosphate -> Phosphate + D-Fructose 6-phosphate | cytoplasm | 3.1.3.11 | - | -
D-fructose-1,6-bisphosphate D-glyceraldehyde-3-phosphate-lyase (glycerone-phosphate-forming) [cytosol] | Dihydroxyacetone phosphate + Glyceraldehyde 3-phosphate <-> D-Fructose 1,6-bisphosphate | cytoplasm | 4.1.2.13 | - | -
GTP:oxaloacetate carboxy-lyase (adding GTP;phosphoenolpyruvate-forming); [cytosol] | Oxaloacetate + GTP -> CO2 + GDP + Phosphoenolpyruvate | cytoplasm | 4.1.1.32 | - | -
ATP:pyruvate 2-O-phosphotransferase [cytosol] | ADP + Phosphoenolpyruvate + H+ -> ATP + Pyruvate | cytoplasm | 2.7.1.40 | - | -
(S)-Lactate:NAD+ oxidoreductase [cytosol] | NAD+ + L-Lactate <-> NADH + Pyruvate + H+ | cytoplasm | 1.1.1.27 | - | -
2-phospho-D-glycerate hydro-lyase (phosphoenolpyruvate-forming) [cytosol] | D-Glycerate 2-phosphate <-> H2O + Phosphoenolpyruvate | cytoplasm | 4.2.1.11 | - | -
GTP:oxaloacetate carboxy-lyase (adding GTP;phosphoenolpyruvate-forming); [mitochondria] | Oxaloacetate + GTP -> CO2 + GDP + Phosphoenolpyruvate | mitochondrial matrix | 4.1.1.32 | - | -
Acetaldehyde:NAD+ oxidoreductase [mitochondria] | H2O + NAD+ + Acetaldehyde -> NADH + Acetate + H+ | mitochondrial matrix | 1.2.1.3 | - | -
ITP:oxaloacetate carboxy-lyase (adding ITP; phosphoenolpyruvate-forming); [mitochondria] | Oxaloacetate + ITP -> CO2 + Phosphoenolpyruvate + IDP | mitochondrial matrix | 4.1.1.32 | - | -
2-Phospho-D-glycerate 2,3-phosphomutase [cytosol] | D-Glycerate 2-phosphate <-> 3-Phospho-D-glycerate | cytoplasm | 5.4.2.1 | - | -
ATP:3-phospho-D-glycerate 1-phosphotransferase [cytosol] | ATP + 3-Phospho-D-glycerate <-> ADP + 3-Phospho-D-glyceroyl phosphate | cytoplasm | 2.7.2.3 | - | -
D-glyceraldehyde-3-phosphate:NAD+ oxidoreductase (phosphorylating) [cytosol] | NAD+ + Phosphate + Glyceraldehyde 3-phosphate <-> NADH + H+ + 3-Phospho-D-glyceroyl phosphate | cytoplasm | 1.2.1.12 | - | -
3-phospho-D-glycerate 1,2-phosphomutase [cytosol] | 3-Phospho-D-glyceroyl phosphate <-> 2,3-Bisphospho-D-glycerate | cytoplasm | 5.4.2.1 | - | -
2,3-bisphospho-D-glycerate 2-phosphohydrolase [cytosol] | H2O + 2,3-Bisphospho-D-glycerate -> Phosphate + 3-Phospho-D-glycerate | cytoplasm | 3.1.3.13 | - | -
D-Glucose 1-epimerase [cytosol] | D-glucose <-> Beta D-glucose | cytoplasm | 5.1.3.3 | - | -
ATP:beta-D-glucose 6-phosphotransferase [mitochondrial outer membrane] | ATP + Beta D-glucose -> ADP + Beta D glucose 6 phosphate C6H11O9P | cytoplasm | 2.7.1.1, 2.7.1.2 | - | -
beta-D-Glucose 6-phosphate ketol-isomerase [cytosol] | Beta D glucose 6 phosphate C6H11O9P <-> Beta-D-Fructose 6-phosphate | cytoplasm | 5.3.1.9 | - | -
alpha-D-Glucose 6-phosphate ketol-isomerase [cytosol] | Alpha-D-glucose 6 phosphate <-> Beta-D-Fructose 6-phosphate | cytoplasm | 5.3.1.9 | - | -
ATP:D-fructose-6-phosphate 1-phosphotransferase [cytosol] | ATP + Beta-D-Fructose 6-phosphate -> ADP + Beta-D-Fructose 1,6-bisphosphate | cytoplasm | 2.7.1.11 | - | -
beta-D-fructose-1,6-bisphosphate D-glyceraldehyde-3-phosphate-lyase (glycerone-phosphate-forming) [cytosol] | Beta-D-Fructose 1,6-bisphosphate <-> Dihydroxyacetone phosphate + Glyceraldehyde 3-phosphate | cytoplasm | 4.1.2.13 | - | -
D-glyceraldehyde-3-phosphate aldose-ketose-isomerase [cytosol] | Glyceraldehyde 3-phosphate <-> Dihydroxyacetone phosphate | cytoplasm | 5.3.1.1 | - | -
ATP:D-fructose-6-phosphate 1-phosphotransferase [plasma membrane] | ATP + Beta-D-Fructose 6-phosphate -> ADP + Beta-D-Fructose 1,6-bisphosphate | cytoplasm | 2.7.1.11 | - | -
ATP:alpha-D-glucose 6-phosphotransferase [mitochondrial outer membrane] | ATP + D-glucose -> ADP + Alpha-D-glucose 6 phosphate | cytoplasm | 2.7.1.1, 2.7.1.2 | - | -
pyruvate dehydrogenase E1 component alpha subunit, chloroplast [mitochondria] | 2-(alpha-Hydroxyethyl)thiamine diphosphate + Lipoamide-E -> Thiamine diphosphate + S-Acetyldihydrolipoamide-E | mitochondrial matrix | 1.2.4.1 | - | -
acetyl-CoA:enzyme N6-(dihydrolipoyl)lysine S-acetyltransferase [mitochondria] | CoA + S-Acetyldihydrolipoamide-E -> Acetyl-CoA + Dihydrolipoamide-E | mitochondrial matrix | 2.3.1.12 | - | -